One subsystem of 1408283.5 (emmamglass/PATHGENN), a genome-scale metabolic model of Clostridium botulinum CDC_1436: 3 reactions and 4 genes.
The model file names no subsystems; reactions are grouped by the subsystem or pathway that their identifiers have in BiGG, VMH, KEGG or MetaCyc, so a group may be only a fragment of its pathway.
Identifiers like lmoi:VV02_16325 are KEGG genes, often of other species, which seem to stand in for this genome's matching genes.

reaction | equation | compartment | EC | gene rule | PMID
4-isopropenyl-7-methyloxepan-2-one lactonohydrolase | (4S,7R)-4-Isopropenyl-7-methyl-2-oxo-oxepanone + H2O -> (3S)-6-Hydroxy-3-isopropenyl-heptanoate + H+ | cytosol | 3.1.1.83 | lmoi:VV02_16325 or lmoi:VV02_08280 | -
Perillyl-alcohol:NAD+ oxidoreductase | Perillyl alcohol + NAD <-> Perillaldehyde + NADH + H+ | cytosol | 1.1.1.144 | ag:AAC25032 | -
Aldehyde:NAD+ oxidoreductase | Perillaldehyde + H2O + NAD <-> Perillic acid + NADH + 2 H+ | cytosol | 1.2.1.3 | cbi:CLJ_B1148 | -

Subsystem: Limonene and pinene degradation